Porphyrin and chlorophyll metabolism in Mycobacterium avium subsp. hominissuis
Subsystem of 439334.678 (emmamglass/ProbioticsAndWomensHealth), a genome-scale metabolic model of Mycobacterium avium subsp. hominissuis. It holds 48 reactions and 61 genes.
The model file names no subsystems; reactions are grouped by the subsystem or pathway that their identifiers have in BiGG, VMH, KEGG or MetaCyc, so a group may be only a fragment of its pathway.
Identifiers like mavi:RC58_06800 are KEGG genes, often of other species, which seem to stand in for this genome's matching genes.

1. ATP:cobinamide Cobeta-adenosyltransferase, EC 2.5.1.17
   ATP + Cobinamide <=> Triphosphate + Adenosyl cobinamide  (cytosol)
   Genes: mavi:RC58_06800 or mlp:MLM_2934

2. ATP:cob(I)yrinic acid-a,c-diamide Cobeta-adenosyltransferase, EC 2.5.1.17
   Cob(I)yrinate diamide + ATP <=> Adenosyl cobyrinate diamide + Triphosphate  (cytosol)
   Genes: mavi:RC58_06800 or mlp:MLM_2934

3. Atp:Cob(I)Alamin Co-Beta-Adenosyltransferase, EC 2.5.1.17
   Cbl + ATP <=> Calomide + Triphosphate  (cytosol)
   Genes: mavi:RC58_06800 or mlp:MLM_2934

4. Cobs, EC 2.7.8.26
   Adenosylcobinamide-GDP + alpha-Ribazole <=> H+ + GMP + Calomide  (cytosol)
   Genes: mpa:MAP_1949

5. adenosylcobyric acid synthase (glutamine-hydrolysing), EC 6.3.5.10
   4 H2O + 4 ATP + 4 L-Glutamine + Adenosyl cobyrinate diamide <=> Adenosylcobyric acid + 4 ADP + 4 Phosphate + 4 L-Glutamate + 4 H+  (cytosol)
   Genes: tfr:BR63_04705 or mpa:MAP_2933c

6. Cobyrinate:L-Glutamine Amido-Ligase (Adp-Forming), EC 6.3.5.11
   2 H2O + 2 ATP + 2 L-Glutamine + Cobyrinate <=> Cob(II)yrinate diamide + 2 ADP + 2 Phosphate + 2 L-Glutamate + 2 H+  (cytosol)
   Genes: mpa:MAP_2917c

7. rxn06887, EC 6.3.5.9
   2 H2O + 2 ATP + 2 L-Glutamine + Hydrogenobyrinate <=> Hydrogenobyrinate diamide + 2 ADP + 2 Phosphate + 2 L-Glutamate + 2 H+  (cytosol)
   Genes: mpa:MAP_2917c

8. Hydrogenobyrinic-Acid-A,C-Diamide:Cobalt Cobalt-Ligase (Adp-Forming), EC 6.6.1.2
   H2O + ATP + Co2+ + Hydrogenobyrinate diamide <=> ADP + Phosphate + 5 H+ + Cob(II)yrinate diamide  (cytosol)
   Genes: mav:MAV_2437

9. Adenosylcobinamide-Phosphate Synthase, EC 6.3.1.10
   (R)-1-Aminopropan-2-yl phosphate + ATP + Adenosylcobyric acid <=> ADP + Phosphate + H+ + Adenosyl cobinamide phosphate  (cytosol)
   Genes: mav:MAV_2205

10. rxn04413, EC 2.7.1.156
   GTP + Adenosyl cobinamide <=> Adenosyl cobinamide phosphate + GDP + H+  (cytosol)
   Genes: mav:MAV_2284 or fra:Francci3_3129

11. Adenosyl cobinamide phosphate guanyltransferase, EC 2.7.7.62
   GTP + Adenosyl cobinamide phosphate <=> Adenosylcobinamide-GDP + PPi  (cytosol)
   Genes: mav:MAV_2284 or fra:Francci3_3129

12. Adenosyl cobinamide kinase, EC 2.7.1.156
   Adenosyl cobinamide + ATP <=> Adenosyl cobinamide phosphate + ADP + H+  (cytosol)
   Genes: mav:MAV_2284 or fra:Francci3_3129

13. adenosylcobyric acid:(R)-1-aminopropan-2-ol ligase (ADP-forming), EC 6.3.1.10
   1-Aminopropan-2-ol + ATP + Adenosylcobyric acid <=> ADP + Phosphate + H+ + Adenosyl cobinamide  (cytosol)
   Genes: mav:MAV_2205

14. precorrin-6Y:NADP+ oxidoreductase, EC 1.3.1.54
   NADP + Precorrin 6B <=> Precorrin 6A + NADPH + H+  (cytosol)
   Genes: mpa:MAP_1815c

15. Precorrin 5 <=> Precorrin 6X, EC 2.1.1.152
   H2O + S-Adenosyl-L-methionine + Precorrin 5 <=> S-Adenosyl-homocysteine + Acetate + 2 H+ + Precorrin 6A  (cytosol)
   Genes: mbry:B1812_16085 or mao:MAP4_2972

16. Uroporphyrinogen Methyltransferase, EC 2.1.1.107
   2 S-Adenosyl-L-methionine + UroporphyrinogenIII <=> 2 S-Adenosyl-homocysteine + H+ + Precorrin 2  (cytosol)
   Genes: amyb:BKN51_11040 or mpa:MAP_4004 or mpa:MAP_2916c or xce:Xcel_1626

17. Magnesium Protoporphyrin Ix Methyltransferase, EC 2.1.1.11
   Mg-protoporphyrin IX + S-Adenosyl-L-methionine + H+ <=> Mg-Protoporphyrin IX 13-monomethyl ester + S-Adenosyl-homocysteine  (cytosol)
   Genes: faq:G5B39_10015

18. S-Adenosyl-L-Methionine:1-Precorrin-6Y C5,15-Methyltransferase (C-12-Decarboxylating), EC 2.1.1.132
   Precorrin 6B + 2 S-Adenosyl-L-methionine <=> Precorrin 8 + CO2 + 2 S-Adenosyl-homocysteine + 2 H+  (cytosol)
   Genes: mpa:MAP_1817c or afo:Afer_0808

19. S-adenosyl-L-methionine:precorrin-4 C11 methyltransferase, EC 2.1.1.133
   Precorrin 4 + S-Adenosyl-L-methionine <=> Precorrin 5 + S-Adenosyl-homocysteine + H+  (cytosol)
   Genes: mpa:MAP_1816c

20. Precorrin-4 C11-Methyltransferase, EC 2.1.1.133
   Cobalt-precorrin 4 + S-Adenosyl-L-methionine <=> Cobalt-precorrin 5 + S-Adenosyl-homocysteine  (cytosol)
   Genes: mpa:MAP_1816c

21. S-Adenosyl-L-methionine:precorrin-3B C17-methyltransferase, EC 2.1.1.131
   Precorrin 3B + S-Adenosyl-L-methionine <=> Precorrin 4 + S-Adenosyl-homocysteine + 2 H+  (cytosol)
   Genes: mav:MAV_2430

22. precorrin-3B C17-methyltransferase, EC 2.1.1.131
   Cobalt-precorrin 3 + S-Adenosyl-L-methionine <=> Cobalt-precorrin 4 + S-Adenosyl-homocysteine + H+  (cytosol)
   Genes: mav:MAV_2430

23. S-Adenosyl-L-methionine:precorrin-4 C20-methyltransferase, EC 2.1.1.130
   S-Adenosyl-L-methionine + Precorrin 2 <=> Precorrin 3A + S-Adenosyl-homocysteine + H+  (cytosol)
   Genes: mav:MAV_2430

24. S-adenosyl-L-methionine:cobalt-factor-II C20-methyltransferase, EC 2.1.1.151
   S-Adenosyl-L-methionine + Cobalt-precorrin 2 <=> Cobalt-factor III + S-Adenosyl-homocysteine + H+  (cytosol)
   Genes: mav:MAV_2430

25. S-Adenosyl-L-Methionine:Cobalt-Precorrin-5B (C1)-Methyltransferase, EC 2.1.1.195
   Cobalt-precorrin 5B + S-Adenosyl-L-methionine <=> S-Adenosyl-homocysteine + H+ + Cobalt-precorrin 6  (cytosol)
   Genes: fpra:CG447_11805 or pth:PTH_0951

26. precorrin-6A reductase, EC 1.3.1.54
   Cobalt-precorrin 6 + NADPH + 2 H+ <=> Cobalt-precorrin 6B + NADP  (cytosol)
   Genes: mpa:MAP_1815c

27. precorrin-3A,NADH:oxygen oxidoreductase (20-hydroxylating), EC 1.14.13.83
   Precorrin 3A + NADH + O2 + 2 H+ <=> Precorrin 3B + H2O + NAD  (cytosol)
   Genes: mpa:MAP_1810

28. Precorrin 8X 11,12-methylmutase, EC 5.4.1.2, 5.4.99.61
   3 H+ + Precorrin 8 <=> Hydrogenobyrinate  (cytosol)
   Genes: mpa:MAP_1811 or nsp:BMF81_01282

29. S-Adenosyl-L-methionine:uroporphyrin-III C-methyltransferase, EC 1.3.1.76
   Precorrin 2 + NAD <=> Sirohydrochlorin + NADH + 2 H+  (cytosol)
   Genes: amyb:BKN51_11040 or mpa:MAP_2916c or xce:Xcel_1626

30. Sirohydrochlorin Ferrochelatase, EC 4.99.1.4
   Fe2+ + Sirohydrochlorin <=> Siroheme + 2 H+  (cytosol)
   Genes: amyb:BKN51_11040 or mpa:MAP_2916c or xce:Xcel_1626

31. Anaerobic Cobalt Chelatase, EC 4.99.1.3
   Co2+ + Sirohydrochlorin <=> Cobalt-precorrin 2 + 2 H+  (cytosol)
   Genes: mcab:HXZ27_14575 or kal:KALB_1452

32. RXN-10642, EC 4.1.1.37
   UroporphyrinogenI + 4 H+ => CoproporphyrinogenI + 4 CO2  (cytosol)
   Genes: mav:MAV_3573

33. RXN-5285, EC 1.3.1.33
   Divinylprotochlorophyllide + NADPH + H+ <=> Divinyl chlorophyllide a + NADP  (cytosol)
   Genes: sync:CB0101_07640 or pmj:P9211_14681 or cgc:Cyagr_2400

34. Chlorophyllide-a:NADP+ 7,8-oxidoreductase, EC 1.3.1.33
   Chlorophyllide + NADP <=> Protochlorophyllide + NADPH + H+  (cytosol)
   Genes: sync:CB0101_07640 or pmj:P9211_14681 or cgc:Cyagr_2400

35. CobT, EC 2.4.2.21
   Dimethylbenzimidazole + Nicotinate ribonucleotide <=> H+ + Niacin + alpha-Ribazole 5'-phosphate  (cytosol)
   Genes: mpa:MAP_1948 or bpsa:BBU_1201

36. alpha-ribazole 5-phosphate phosphatase, EC 3.1.3.73
   alpha-Ribazole 5'-phosphate + H2O => alpha-Ribazole + Phosphate  (cytosol)
   Genes: mav:MAV_2211 or tab:CIG75_16885 or mid:MIP_07095

37. Ferroxidase, Iron Ii:Oxygen Oxidoreductase, EC 1.16.3.1
   O2 + 4 H+ + 4 Fe2+ <=> 4 fe3 + 2 H2O  (cytosol)
   Genes: mav:MAV_3048 or mpa:MAP_1595 or mid:MIP_04152 or mavi:RC58_15675

38. (S)-4-Amino-5-oxopentanoate 4,5-aminomutase, EC 5.4.3.8
   L-Glutamate1-semialdehyde <=> 5-Aminolevulinate  (cytosol)
   Genes: ami:Amir_3134 or mav:MAV_4621 or nah:F5544_08375 or kal:KALB_8419

39. 5-Aminolevulinate hydro-lyase(adding 5-aminolevulinate and, EC 4.2.1.24
   2 5-Aminolevulinate => 2 H2O + H+ + Porphobilinogen  (cytosol)
   Genes: mpa:MAP_4005

40. (4-[2-carboxyethyl]-3-[carboxymethyl]pyrrol-2-yl)methyltransferase (hydrolysing), EC 2.5.1.61, 4.3.1.8
   4 Porphobilinogen + H2O => 4 NH3 + Hydroxymethylbilane  (cytosol)
   Genes: mpa:MAP_4003

41. Hydroxymethylbilane hydro-lyase(cyclizing), EC 4.2.1.75
   Hydroxymethylbilane <=> H2O + UroporphyrinogenIII  (cytosol)
   Genes: ial:IALB_0540 or mpa:MAP_4004 or mao:MAP4_0064

42. Uroporphyrinogen Iii Decarboxylase, EC 4.1.1.37
   4 H+ + UroporphyrinogenIII => CoproporphyrinogenIII + 4 CO2  (cytosol)
   Genes: mav:MAV_3573

43. Coproporphyrinogen-Iii:S-Adenosyl-L-Methionine Oxidoreductase(Decarboxylating), EC 1.3.98.3, 1.3.99.22
   2 S-Adenosyl-L-methionine + CoproporphyrinogenIII <=> ProtoporphyrinogenIX + 2 CO2 + 2 L-Methionine + 2 5'-Deoxyadenosine  (cytosol)
   Genes: tro:trd_1436

44. Protoporphyrinogen Oxidase (Ppox), EC 1.3.3.4
   3 O2 + 2 ProtoporphyrinogenIX <=> 6 H2O + 2 Protoporphyrin  (cytosol)
   Genes: mpa:MAP_2798c

45. Magnesium-protoporphyrin IX chelatase, EC 6.6.1.1
   Mg + Protoporphyrin + H2O + ATP <=> ADP + Phosphate + 3 H+ + Mg-protoporphyrin IX  (cytosol)
   Genes: mavi:RC58_14670 or rcp:RCAP_rcc00677 or mtuh:I917_06755 or mka:MK0192 or mav:MAV_3706

46. FCLT, EC 4.99.1.1
   Protoporphyrin + Fe2+ <=> Heme + 2 H+  (cytosol)
   Genes: mpa:MAP_1211 or prl:BCB70_04945

47. Heme O Biosynthesis, EC 2.5.1.-
   H2O + Heme + Farnesyldiphosphate <=> hemeO + PPi + H+  (cytosol)
   Genes: halq:Hrr1229_009125 or mav:MAV_3326

48. precorrin-8X methylmutase, EC 5.4.1.2, 5.4.99.60
   Cobalt-precorrin 8 <=> Cobyrinate + H+  (cytosol)
   Genes: mpa:MAP_1811 or nsp:BMF81_01282